NP_bin_55_pep (JianfengLiu1/Biohydrogen_GEMs_iMeta): Reactions with no subsystem
Organism: an organism or community that the file does not name
9 reactions and 2 genes.

reaction | equation | compartment | EC | gene rule | PMID
Catalase  periplasm | 2 Hydrogen peroxide -> 2 H2O + O2 | periplasm | - | NP_bin_55_GM000332 | -
Diaminohydroxyphosphoribosylaminopyrimidine deaminase | 2 5 Diamino 6 hydroxy 4 5 phosphoribosylamino pyrimidine + H2O -> 5-Amino-6-(5'-phosphoribosylamino)uracil + Ammonia | cytosol | - | - | -
Aldose 1 epimerase | D-Galactose <-> Alpha D galactose | cytosol | - | - | -
Galactokinase | Alpha D galactose + ATP -> ADP + Alpha-D-Galactose 1-phosphate + H+ | cytosol | - | NP_bin_55_GM001107 | -
Biomass reaction | 0.000223 10-Formyltetrahydrofolate + 0.513689 L-Alanine + 0.000223 S-Adenosyl-L-methionine + 0.295792 L-Arginine + 0.241055 L-Asparagine + 0.241055 L-Aspartate + 54.1248 ATP + 0.005205 Calcium + 0.005205 Chloride + 0.000576 CoA + 0.0001 Co2+ + 0.133508 CTP + 0.000709 Copper + 0.09158 L-Cysteine + 0.026166 DATP + 0.027017 DCTP + 0.027017 DGTP + 0.026166 DTTP + 0.000223 FAD + 0.006715 Fe2+ + 0.007808 Iron (Fe3+) + 0.26316 L-Glutamine + 0.26316 L-Glutamate + 0.612638 Glycine + 0.215096 GTP + 48.6015 H2O + 0.094738 L-Histidine + 0.290529 L-Isoleucine + 0.195193 Potassium + 0.450531 L-Leucine + 0.343161 L-Lysine + 0.153686 L-Methionine + 0.008675 Magnesium + 0.000223 5,10-Methylenetetrahydrofolate + 0.000691 Manganese + 0.0001 Menaquinol 8 + 0.001831 NAD+ + 0.000447 NADP+ + 0.185265 L-Phenylalanine + 0.221055 L-Proline + 0.000223 Pyridoxal 5'-phosphate + 0.000223 Riboflavin C17H20N4O6 + 0.215792 L-Serine + 0.004338 Sulfate + 0.000223 5,6,7,8-Tetrahydrofolate + 0.000223 Thiamine diphosphate + 0.253687 L-Threonine + 0.056843 L-Tryptophan + 0.137896 L-Tyrosine + 0.1 Undecaprenyl-diphospho-N-acetylmuramoyl-(N-acetylglucosamine)-L-ala-D-glu-meso-2,6-diaminopimeloyl-D-ala-D-ala + 0.144104 UTP + 0.423162 L-Valine + 0.000341 Zinc -> 53.95 ADP + 53.95 H+ + 53.9457 Phosphate + 0.773903 Diphosphate | cytosol | - | - | -
PRBT | H+ + Ammonia + 5-Phospho-alpha-D-ribose 1-diphosphate -> Diphosphate + 5-Phospho-beta-D-ribosylamine | cytosol | - | - | -
Homoserine deaminase | L-Homoserine -> 2-Oxobutanoate + Ammonium | cytosol | 4.4.1.1 | - | -
NADH | NADH <-> NAD+ | cytosol | - | - | -
NADPH | NADPH <-> NADP+ | cytosol | - | - | -